eciCG875_repaired (xueliang20/MPECMM): Transport, Outer Membrane
Organism: Corynebacterium glutamicum ATCC 13032
7 reactions.
The model file names no subsystems; reactions are grouped by the subsystem or pathway that their identifiers have in BiGG, VMH, KEGG or MetaCyc, so a group may be only a fragment of its pathway.

reaction | equation | compartment | EC | gene rule | PMID
Copper transport out via proton antiport | Cu+ [cytosol] + H+ [extracellular space] ⇌ Cu+ [extracellular space] + H+ [cytosol] | several | - | - | -
Deoxyadenosine transport via diffusion (extracellular to periplasm) | Deoxyadenosine [extracellular space] ⇌ Deoxyadenosine [cytosol] | several | - | - | -
Deoxycytidine transport via diffusion (extracellular to periplasm) | Deoxycytidine [extracellular space] ⇌ Deoxycytidine [cytosol] | several | - | - | -
Deoxyuridine transport via diffusion (extracellular to periplasm) | Deoxyuridine [extracellular space] ⇌ Deoxyuridine [cytosol] | several | - | - | -
Ferric 2,3-dihydroxybenzoylserine transport via ton system (extracellular) | H+ [extracellular space] + ferric 2,3-dihydroxybenzoylserine [cytosol] ⇌ H+ [cytosol] + ferric 2,3-dihydroxybenzoylserine [extracellular space] | several | - | - | -
Protoheme transport irreversible out via diffusion (periplasm to extracellular) | Protoheme [cytosol] ⇌ Protoheme [extracellular space] | several | - | - | -
Fatty acid (dodecanoate) transport via facilitated irreversible diffusion (extracellular to periplasm) | Dodecanoate (n-C12:0) [extracellular space] ⇌ Dodecanoate (n-C12:0) [cytosol] | several | - | - | -